One subsystem of AGORA2 Cutibacterium acnes HL043PA1, a genome-scale metabolic model of Cutibacterium acnes HL043PA1, version 2.01: 461 reactions and 123 genes (part 1 of 3).

reaction | equation | compartment | EC | gene rule | PMID
Transport of D-Glucuronate (in),1-hydroxy S-ibuprofen-glucuronide | 1-hydroxy S-ibuprofen-glucuronide [extracellular space] -> 1-hydroxy S-ibuprofen-glucuronide [cytosol] | several | - | 765072.3.346_58.peg | -
beta-glucuronidase reaction product export,1-hydroxy S-ibuprofen | 1-hydroxy S-ibuprofen [cytosol] -> 1-hydroxy S-ibuprofen [extracellular space] | several | - | - | -
transport of D-Glucuronate 1-OH-midazolam-glucuronide | 1-OH-midazolam-glucuronide [extracellular space] -> 1-OH-midazolam-glucuronide [cytosol] | several | - | 765072.3.346_58.peg | -
beta-glucuronidase reaction product export 1-OH-midazolam | 1-OH-midazolam [cytosol] -> 1-OH-midazolam [extracellular space] | several | - | - | -
2-Demethylmenaquinone 8 uptake via ABC transporter | 2-Demethylmenaquinone 8 [extracellular space] + ATP [cytosol] + H2O [cytosol] -> 2-Demethylmenaquinone 8 [cytosol] + ADP [cytosol] + H+ [cytosol] + phosphate [cytosol] | several | - | - | -
transport of D-Glucuronate 2-hydroxy-atorvastatin-acyl-glucuronide | 2-hydroxy-atorvastatin-acyl-glucuronide [extracellular space] -> 2-hydroxy-atorvastatin-acyl-glucuronide [cytosol] | several | - | 765072.3.346_58.peg | -
beta-glucuronidase reaction product export 2-hydroxy-atorvastatin-acid / ortho-hydroxy-atorvastatin acid | 2-hydroxy-atorvastatin-acid / ortho-hydroxy-atorvastatin acid [cytosol] -> 2-hydroxy-atorvastatin-acid / ortho-hydroxy-atorvastatin acid [extracellular space] | several | - | - | -
transport of D-Glucuronate 2-hydroxy-atorvastatin-lactone-glucuronide | 2-hydroxy-atorvastatin-lactone-glucuronide [extracellular space] -> 2-hydroxy-atorvastatin-lactone-glucuronide [cytosol] | several | - | 765072.3.346_58.peg | -
beta-glucuronidase reaction product export 2-hydroxy-atorvastatin-lactone / ortho-hydroxy-atorvastatin lactone | 2-hydroxy-atorvastatin-lactone / ortho-hydroxy-atorvastatin lactone [cytosol] -> 2-hydroxy-atorvastatin-lactone / ortho-hydroxy-atorvastatin lactone [extracellular space] | several | - | - | -
Transport of D-Glucuronate (in),2-hydroxy S-ibuprofen-glucuronide | 2-hydroxy S-ibuprofen-glucuronide [extracellular space] -> 2-hydroxy S-ibuprofen-glucuronide [cytosol] | several | - | 765072.3.346_58.peg | -
beta-glucuronidase reaction product export,2-hydroxy-S-ibuprofen | 2-hydroxy-S-ibuprofen [cytosol] -> 2-hydroxy-S-ibuprofen [extracellular space] | several | - | - | -
transport of D-Glucuronate 2-Hydroxy Carbamazepine Glucuronide | 2-Hydroxy Carbamazepine Glucuronide [extracellular space] -> 2-Hydroxy Carbamazepine Glucuronide [cytosol] | several | - | 765072.3.346_58.peg | -
beta-glucuronidase reaction product export 2-Hydroxycarbamazepine | 2-Hydroxycarbamazepine [cytosol] -> 2-Hydroxycarbamazepine [extracellular space] | several | - | - | -
transport of D-Glucuronate 2-Hydroxymetronidazole Glucuronide | 2-Hydroxymetronidazole Glucuronide [extracellular space] -> 2-Hydroxymetronidazole Glucuronide [cytosol] | several | - | 765072.3.346_58.peg | -
beta-glucuronidase reaction product export 2-Hydroxymetronidazole | 2-Hydroxymetronidazole [cytosol] -> 2-Hydroxymetronidazole [extracellular space] | several | - | - | -
Transport of D-Glucuronate (in),3-hydroxy S-ibuprofen-glucuronide | 3-hydroxy S-ibuprofen-glucuronide [extracellular space] -> 3-hydroxy S-ibuprofen-glucuronide [cytosol] | several | - | 765072.3.346_58.peg | -
beta-glucuronidase reaction product export,3-hydroxy S-ibuprofen | 3-hydroxy S-ibuprofen [cytosol] -> 3-hydroxy S-ibuprofen [extracellular space] | several | - | - | -
beta-glucuronidase reaction product export 3-methoxy-acetaminophen | 3-methoxy-acetaminophen [cytosol] -> 3-methoxy-acetaminophen [extracellular space] | several | - | - | -
transport of D-Glucuronate 3-Hydroxy Carbamazepine Glucuronide | 3-Hydroxy Carbamazepine Glucuronide [extracellular space] -> 3-Hydroxy Carbamazepine Glucuronide [cytosol] | several | - | 765072.3.346_58.peg | -
beta-glucuronidase reaction product export 3-Hydroxycarbamazepine | 3-Hydroxycarbamazepine [cytosol] -> 3-Hydroxycarbamazepine [extracellular space] | several | - | - | -
transport of D-Glucuronate 3-Hydroxydesloratadine Glucuronide | 3-Hydroxydesloratadine Glucuronide [extracellular space] -> 3-Hydroxydesloratadine Glucuronide [cytosol] | several | - | 765072.3.346_58.peg | -
beta-glucuronidase reaction product export 3-Hydroxydesloratadine | 3-Hydroxydesloratadine [cytosol] -> 3-Hydroxydesloratadine [extracellular space] | several | - | - | -
transport of D-Glucuronate 3-Hydroxy N-Desethylamiodarone Glucuronide (3-Hydroxy_MDEA_Glc) (M15) | 3-Hydroxy N-Desethylamiodarone Glucuronide (3-Hydroxy_MDEA_Glc) (M15) [extracellular space] -> 3-Hydroxy N-Desethylamiodarone Glucuronide (3-Hydroxy_MDEA_Glc) (M15) [cytosol] | several | - | 765072.3.346_58.peg | -
beta-glucuronidase reaction product export 3-Hydroxy N-Desethylamiodarone (3-Hydroxy_MDEA) (M8) | 3-Hydroxy N-Desethylamiodarone (3-Hydroxy_MDEA) (M8) [cytosol] -> 3-Hydroxy N-Desethylamiodarone (3-Hydroxy_MDEA) (M8) [extracellular space] | several | - | - | -
transport of D-Glucuronate 3-Hydroxymorphinan O-Glucuronide | 3-Hydroxymorphinan O-Glucuronide [extracellular space] -> 3-Hydroxymorphinan O-Glucuronide [cytosol] | several | - | 765072.3.346_58.peg | -
beta-glucuronidase reaction product export 3-Hydroxymorphinan | 3-Hydroxymorphinan [cytosol] -> 3-Hydroxymorphinan [extracellular space] | several | - | - | -
transport of D-Glucuronate 4-Dehydroxytempol 1-O-Glucuronide | 4-Dehydroxytempol 1-O-Glucuronide [extracellular space] -> 4-Dehydroxytempol 1-O-Glucuronide [cytosol] | several | - | 765072.3.346_58.peg | -
beta-glucuronidase reaction product export 4-Dehydroxytempol | 4-Dehydroxytempol [cytosol] -> 4-Dehydroxytempol [extracellular space] | several | - | - | -
transport of D-Glucuronate 4-OH-midazolam-glucuronide | 4-OH-midazolam-glucuronide [extracellular space] -> 4-OH-midazolam-glucuronide [cytosol] | several | - | 765072.3.346_58.peg | -
beta-glucuronidase reaction product export 4-OH-midazolam | 4-OH-midazolam [cytosol] -> 4-OH-midazolam [extracellular space] | several | - | - | -
transport of D-Glucuronate 4-Hydroxydiclofenac Glucuronide | 4-Hydroxydiclofenac Glucuronide [extracellular space] -> 4-Hydroxydiclofenac Glucuronide [cytosol] | several | - | 765072.3.346_58.peg | -
beta-glucuronidase reaction product export 4-Hydroxydiclofenac | 4-Hydroxydiclofenac [cytosol] -> 4-Hydroxydiclofenac [extracellular space] | several | - | - | -
transport of D-Glucuronate 4-Hydroxybenzyl Ketoprofen Glucuronide | 4-Hydroxybenzyl Ketoprofen Glucuronide [extracellular space] -> 4-Hydroxybenzyl Ketoprofen Glucuronide [cytosol] | several | - | 765072.3.346_58.peg | -
beta-glucuronidase reaction product export 4-Hydroxybenzyl Ketoprofen | 4-Hydroxybenzyl Ketoprofen [cytosol] -> 4-Hydroxybenzyl Ketoprofen [extracellular space] | several | - | - | -
transport of D-Glucuronate 4-Hydroxy Levamisole Glucuronide | 4-Hydroxy Levamisole Glucuronide [extracellular space] -> 4-Hydroxy Levamisole Glucuronide [cytosol] | several | - | 765072.3.346_58.peg | -
beta-glucuronidase reaction product export 4-Hydroxy Levamisole (M1) | 4-Hydroxy Levamisole (M1) [cytosol] -> 4-Hydroxy Levamisole (M1) [extracellular space] | several | - | - | -
transport of D-Glucuronate 4-Hydroxymethamphetamine Glucuronide | 4-Hydroxymethamphetamine Glucuronide [extracellular space] -> 4-Hydroxymethamphetamine Glucuronide [cytosol] | several | - | 765072.3.346_58.peg | -
beta-glucuronidase reaction product export 4-Hydroxymethamphetamine | 4-Hydroxymethamphetamine [cytosol] -> 4-Hydroxymethamphetamine [extracellular space] | several | - | - | -
transport of D-Glucuronate 4-Hydroxypropranolol Glucuronide | 4-Hydroxypropranolol Glucuronide [extracellular space] -> 4-Hydroxypropranolol Glucuronide [cytosol] | several | - | 765072.3.346_58.peg | -
beta-glucuronidase reaction product export 4-Hydroxypropanolol | 4-Hydroxypropanolol [cytosol] -> 4-Hydroxypropanolol [extracellular space] | several | - | - | -
transport of D-Glucuronate 4-Hydroxy Triazolam Glucuronide | 4-Hydroxy Triazolam Glucuronide [extracellular space] -> 4-Hydroxy Triazolam Glucuronide [cytosol] | several | - | 765072.3.346_58.peg | -
beta-glucuronidase reaction product export 4-Hydroxytriazolam | 4-Hydroxytriazolam [cytosol] -> 4-Hydroxytriazolam [extracellular space] | several | - | - | -
transport of D-Glucuronate 4-Hydroxyvoriconazole Glucuronide | 4-Hydroxyvoriconazole Glucuronide [extracellular space] -> 4-Hydroxyvoriconazole Glucuronide [cytosol] | several | - | 765072.3.346_58.peg | -
beta-glucuronidase reaction product export 4-Hydroxyvoriconazole | 4-Hydroxyvoriconazole [cytosol] -> 4-Hydroxyvoriconazole [extracellular space] | several | - | - | -
transport of D-Glucuronate 5-hydroxy-fluvastatin-glucuronide | 5-hydroxy-fluvastatin-glucuronide [extracellular space] -> 5-hydroxy-fluvastatin-glucuronide [cytosol] | several | - | 765072.3.346_58.peg | -
beta-glucuronidase reaction product export 5-hydroxy-fluvastatin | 5-hydroxy-fluvastatin [cytosol] -> 5-hydroxy-fluvastatin [extracellular space] | several | - | - | -
transport of D-Glucuronate 5-Hydroxy-Sulfapyridine-O-Glucuronide | 5-Hydroxy-Sulfapyridine-O-Glucuronide [extracellular space] -> 5-Hydroxy-Sulfapyridine-O-Glucuronide [cytosol] | several | - | 765072.3.346_58.peg | -
beta-glucuronidase reaction product export 5-Hydroxy-Sulfapyridine | 5-Hydroxy-Sulfapyridine [cytosol] -> 5-Hydroxy-Sulfapyridine [extracellular space] | several | - | - | -
transport of D-Glucuronate 6-beta-OH-gliclazide-glucuronide | 6-beta-OH-gliclazide-glucuronide [extracellular space] -> 6-beta-OH-gliclazide-glucuronide [cytosol] | several | - | 765072.3.346_58.peg | -
beta-glucuronidase reaction product export 6-beta-OH-gliclazide | 6-beta-OH-gliclazide [cytosol] -> 6-beta-OH-gliclazide [extracellular space] | several | - | - | -
transport of D-Glucuronate 6-hydroxy-fluvastatin-glucuronide | 6-hydroxy-fluvastatin-glucuronide [extracellular space] -> 6-hydroxy-fluvastatin-glucuronide [cytosol] | several | - | 765072.3.346_58.peg | -
beta-glucuronidase reaction product export 6-hydroxy-fluvastatin | 6-hydroxy-fluvastatin [cytosol] -> 6-hydroxy-fluvastatin [extracellular space] | several | - | - | -
Transport of D-Glucuronate (in),7-beta-OH-gliclazide-glucuronide | 7-beta-OH-gliclazide-glucuronide [extracellular space] -> 7-beta-OH-gliclazide-glucuronide [cytosol] | several | - | 765072.3.346_58.peg | -
beta-glucuronidase reaction product export,7-beta-OH-gliclazide | 7-beta-OH-gliclazide [cytosol] -> 7-beta-OH-gliclazide [extracellular space] | several | - | - | -
transport of D-Glucuronate 7-hydroxy-Efavirenz Glucuronide | 7-hydroxy-Efavirenz Glucuronide [extracellular space] -> 7-hydroxy-Efavirenz Glucuronide [cytosol] | several | - | 765072.3.346_58.peg | -
beta-glucuronidase reaction product export 7-hydroxy-Efavirenz | 7-hydroxy-Efavirenz [cytosol] -> 7-hydroxy-Efavirenz [extracellular space] | several | - | - | -
transport of D-Glucuronate 8 14-Dihydroxyefavirenz Glucuronide | 8,14-Dihydroxyefavirenz Glucuronide [extracellular space] -> 8,14-Dihydroxyefavirenz Glucuronide [cytosol] | several | - | 765072.3.346_58.peg | -
beta-glucuronidase reaction product export 8 14-Dihydroxyefavirenz | 8,14-Dihydroxyefavirenz [cytosol] -> 8,14-Dihydroxyefavirenz [extracellular space] | several | - | - | -
transport of D-Glucuronate 8-hydroxy-Efavirenz Glucuronide | 8-hydroxy-Efavirenz Glucuronide [extracellular space] -> 8-hydroxy-Efavirenz Glucuronide [cytosol] | several | - | 765072.3.346_58.peg | -
beta-glucuronidase reaction product export 8-hydroxy-Efavirenz | 8-hydroxy-Efavirenz [cytosol] -> 8-hydroxy-Efavirenz [extracellular space] | several | - | - | -
N-Acetyl-D-glucosamine transport via PEP:Pyr PTS | N-acetyl-D-glucosamine [extracellular space] + Phosphoenolpyruvate [cytosol] -> N-acetyl-D-glucosamine 6-phosphate(2-) [cytosol] + Pyruvate [cytosol] | several | 2.7.1.69 | HMPREF9570_RS05115 and (HMPREF9570_RS01085 or HMPREF9570_RS04870) and unknown gene and (HMPREF9570_RS04870 or HMPREF9570_RS01085) | -
transport of D-Glucuronate Acetaminophen glucuronide | Acetaminophen glucuronide [extracellular space] -> Acetaminophen glucuronide [cytosol] | several | - | 765072.3.346_58.peg | -
transport of D-Glucuronate Acetaminophen Glucuronide | Acetaminophen Glucuronide [extracellular space] -> Acetaminophen Glucuronide [cytosol] | several | - | 765072.3.346_58.peg | -
beta-glucuronidase reaction product export Acetaminophen | acetaminophen/ paracetamol [cytosol] -> acetaminophen/ paracetamol [extracellular space] | several | - | - | -
R acetoin diffusion | (R)-Acetoin [extracellular space] <-> (R)-Acetoin [cytosol] | several | - | - | -
transport of D-Glucuronate Acetyl 4-Aminobenzoylglycine Glucuronide | Acetyl 4-Aminobenzoylglycine Glucuronide [extracellular space] -> Acetyl 4-Aminobenzoylglycine Glucuronide [cytosol] | several | - | 765072.3.346_58.peg | -
beta-glucuronidase reaction product export Acetyl 4-Aminobenzoylglycine | Acetyl 4-Aminobenzoylglycine [cytosol] -> Acetyl 4-Aminobenzoylglycine [extracellular space] | several | - | - | -
acetate transporter | Acetate [extracellular space] <-> Acetate [cytosol] | several | - | - | -
Adenosylcobalamin transport via ABC system | Adenosylcobalamin [extracellular space] + ATP [cytosol] + H2O [cytosol] -> Adenosylcobalamin [cytosol] + ADP [cytosol] + H+ [cytosol] + phosphate [cytosol] | several | - | 765072.3.1391_56.peg or 765072.3.482_54.peg or 765072.3.483_56.peg or 765072.3.484_55.peg or 765072.3.485_55.peg or 765072.3.646_56.peg | -
L-alanyl-L-aspartate transport via ABC system | L-alanyl-L-aspartate [extracellular space] + ATP [cytosol] + H2O [cytosol] -> ADP [cytosol] + L-alanyl-L-aspartate [cytosol] + H+ [cytosol] + phosphate [cytosol] | several | - | HMPREF9570_RS10755 or (HMPREF9570_RS06265 or HMPREF9570_RS10760) or HMPREF9570_RS02740 or HMPREF9570_RS10775 | -
L-alanyl-L-glutamine transport via ABC system | L-alanyl-L-glutamine [extracellular space] + ATP [cytosol] + H2O [cytosol] -> ADP [cytosol] + L-alanyl-L-glutamine [cytosol] + H+ [cytosol] + phosphate [cytosol] | several | - | HMPREF9570_RS10755 or (HMPREF9570_RS06265 or HMPREF9570_RS10760) or HMPREF9570_RS02740 or HMPREF9570_RS10775 | -
L-alanyl-L-glutamate transport via ABC system | L-alanyl-L-glutamate [extracellular space] + ATP [cytosol] + H2O [cytosol] -> ADP [cytosol] + L-alanyl-L-glutamate [cytosol] + H+ [cytosol] + phosphate [cytosol] | several | - | HMPREF9570_RS10755 or (HMPREF9570_RS10760 or HMPREF9570_RS06265) or HMPREF9570_RS02740 or HMPREF9570_RS10775 | -
L-alanylglycine transport via ABC system | L-alanylglycine [extracellular space] + ATP [cytosol] + H2O [cytosol] -> ADP [cytosol] + L-alanylglycine [cytosol] + H+ [cytosol] + phosphate [cytosol] | several | - | HMPREF9570_RS10755 or (HMPREF9570_RS10760 or HMPREF9570_RS06265) or HMPREF9570_RS02740 or HMPREF9570_RS10775 | -
L-alanyl-L-histidine transport via ABC system | L-alanyl-L-histidine [extracellular space] + ATP [cytosol] + H2O [cytosol] -> ADP [cytosol] + L-alanyl-L-histidine [cytosol] + H+ [cytosol] + phosphate [cytosol] | several | - | HMPREF9570_RS10755 or (HMPREF9570_RS06265 or HMPREF9570_RS10760) or HMPREF9570_RS02740 or HMPREF9570_RS10775 | -
L-alanyl-L-leucine transport via ABC system | L-alanyl-L-leucine [extracellular space] + ATP [cytosol] + H2O [cytosol] -> ADP [cytosol] + L-alanyl-L-leucine [cytosol] + H+ [cytosol] + phosphate [cytosol] | several | - | HMPREF9570_RS10755 or (HMPREF9570_RS10760 or HMPREF9570_RS06265) or HMPREF9570_RS02740 or HMPREF9570_RS10775 | -
Transport of Alanine via Pat4 | L-alanine [extracellular space] <-> L-alanine [cytosol] | several | - | 765072.3.297.peg or 765072.3.298.peg or 765072.3.1161.peg or 765072.3.1714.peg | -
L-alanyl-L-threonine transport via ABC system | L-alanyl-L-threonine [extracellular space] + ATP [cytosol] + H2O [cytosol] -> ADP [cytosol] + L-alanyl-L-threonine [cytosol] + H+ [cytosol] + phosphate [cytosol] | several | - | HMPREF9570_RS10755 or (HMPREF9570_RS10760 or HMPREF9570_RS06265) or HMPREF9570_RS02740 or HMPREF9570_RS10775 | -
Allatoin transport in via proton symport | Allantoin [extracellular space] + H+ [extracellular space] <-> Allantoin [cytosol] + H+ [cytosol] | several | - | (HMPREF9570_RS00825 or HMPREF9570_RS10465) or WP_002520332.1 | -
transport of D-Glucuronate 4-Hydroxyalprazolam Glucuronide | 4-Hydroxyalprazolam Glucuronide [extracellular space] -> 4-Hydroxyalprazolam Glucuronide [cytosol] | several | - | 765072.3.346_58.peg | -
beta-glucuronidase reaction product export 4-Hydroxyalprazolam | 4-Hydroxyalprazolam [cytosol] -> 4-Hydroxyalprazolam [extracellular space] | several | - | - | -
transport of D-Glucuronate Alpha-Hydroxyalprazolam Glucuronide | Alpha-Hydroxyalprazolam Glucuronide [extracellular space] -> Alpha-Hydroxyalprazolam Glucuronide [cytosol] | several | - | 765072.3.346_58.peg | -
beta-glucuronidase reaction product export Alpha-Hydroxyalprazolam | Alpha-Hydroxyalprazolam [cytosol] -> Alpha-Hydroxyalprazolam [extracellular space] | several | - | - | -
transport of D-Glucuronate Desmethylalfentanil Glucuronide (AM14 Glucuronide) | Desmethylalfentanil Glucuronide (AM14 Glucuronide) [extracellular space] -> Desmethylalfentanil Glucuronide (AM14 Glucuronide) [cytosol] | several | - | 765072.3.346_58.peg | -
beta-glucuronidase reaction product export Desmethylalfentanil (AM14) | Desmethylalfentanil (AM14) [cytosol] -> Desmethylalfentanil (AM14) [extracellular space] | several | - | - | -
beta-glucuronidase reaction product export AM1c (cyclosporine) | AM1c (cyclosporine) [cytosol] -> AM1c (cyclosporine) [extracellular space] | several | - | - | -
transport of D-Glucuronate AM1c-glucuronide (cyclosporine) | AM1c-glucuronide (cyclosporine) [extracellular space] -> AM1c-glucuronide (cyclosporine) [cytosol] | several | - | 765072.3.346_58.peg | -
transport of D-Glucuronate N-(4-Hydroxyphenyl)Propanamide Glucuronide (AM5 Glucuronide) | N-(4-Hydroxyphenyl)Propanamide Glucuronide (AM5 Glucuronide) [extracellular space] -> N-(4-Hydroxyphenyl)Propanamide Glucuronide (AM5 Glucuronide) [cytosol] | several | - | 765072.3.346_58.peg | -
beta-glucuronidase reaction product export N-(4-Hydroxyphenyl)Propanamide (AM5) | N-(4-Hydroxyphenyl)Propanamide (AM5) [cytosol] -> N-(4-Hydroxyphenyl)Propanamide (AM5) [extracellular space] | several | - | - | -
transport of D-Glucuronate Desmethylnoralfentanil Glucuronide (AM6 Glucuronide) | Desmethylnoralfentanil Glucuronide (AM6 Glucuronide) [extracellular space] -> Desmethylnoralfentanil Glucuronide (AM6 Glucuronide) [cytosol] | several | - | 765072.3.346_58.peg | -
beta-glucuronidase reaction product export Desmethylnoralfentanil (AM6) | Desmethylnoralfentanil (AM6) [cytosol] -> Desmethylnoralfentanil (AM6) [extracellular space] | several | - | - | -
transport of D-Glucuronate Carboxylamiodarone Glucuronide (M19) | Carboxylamiodarone Glucuronide (M19) [extracellular space] -> Carboxylamiodarone Glucuronide (M19) [cytosol] | several | - | 765072.3.346_58.peg | -
beta-glucuronidase reaction product export Carboxylamiodarone (M12) | Carboxylamiodarone (M12) [cytosol] -> Carboxylamiodarone (M12) [extracellular space] | several | - | - | -
transport of D-Glucuronate Amiodarone Glucuronide (M16) | Amiodarone Glucuronide (M16) [extracellular space] -> Amiodarone Glucuronide (M16) [cytosol] | several | - | 765072.3.346_58.peg | -
beta-glucuronidase reaction product export Amiodarone | Amiodarone [cytosol] -> Amiodarone [extracellular space] | several | - | - | -
transport of D-Glucuronate Amantadine M6 Glucuronide | Amantadine M6 Glucuronide [extracellular space] -> Amantadine M6 Glucuronide [cytosol] | several | - | 765072.3.346_58.peg | -
beta-glucuronidase reaction product export Oxidation Product Of M3 M6 | Oxidation Product Of M3 M6 [cytosol] -> Oxidation Product Of M3 M6 [extracellular space] | several | - | - | -
transport of D-Glucuronate 4-Aminobenzoylglycine Glucuronide | 4-Aminobenzoylglycine Glucuronide [extracellular space] -> 4-Aminobenzoylglycine Glucuronide [cytosol] | several | - | 765072.3.346_58.peg | -
beta-glucuronidase reaction product export 4-Aminobenzoylglycine | 4-Aminobenzoylglycine [cytosol] -> 4-Aminobenzoylglycine [extracellular space] | several | - | - | -
arbutin transport via PEP:Pyr PTS | Arbutin [extracellular space] + Phosphoenolpyruvate [cytosol] -> Arbutin 6-phosphate [cytosol] + Pyruvate [cytosol] | several | - | HMPREF9570_RS05115 and HMPREF9570_RS07080 and HMPREF9570_RS07080 and HMPREF9570_RS07080 and unknown gene | -
L-arabinose transport via ABC system | D-Arabinose [extracellular space] + ATP [cytosol] + H2O [cytosol] -> ADP [cytosol] + D-Arabinose [cytosol] + H+ [cytosol] + phosphate [cytosol] | several | - | - | -
L-asparagine reversible transport via proton symport | L-asparagine [extracellular space] + H+ [extracellular space] <-> L-asparagine [cytosol] + H+ [cytosol] | several | - | - | -
beta-glucuronidase reaction product export atorvastatin-acid | atorvastatin-acid [cytosol] -> atorvastatin-acid [extracellular space] | several | - | - | -
transport of D-Glucuronate atorvastatin-acyl-glucuronide / G2 | atorvastatin-acyl-glucuronide / G2 [extracellular space] -> atorvastatin-acyl-glucuronide / G2 [cytosol] | several | - | 765072.3.346_58.peg | -
transport of D-Glucuronate atorvastatin-ether-glucuronide -G1 | atorvastatin-ether-glucuronide -G1 [extracellular space] -> atorvastatin-ether-glucuronide -G1 [cytosol] | several | - | 765072.3.346_58.peg | -
transport of D-Glucuronate atorvastatin-lactone-ether-glucuronide / G3 | atorvastatin-lactone-ether-glucuronide / G3 [extracellular space] -> atorvastatin-lactone-ether-glucuronide / G3 [cytosol] | several | - | 765072.3.346_58.peg | -
beta-glucuronidase reaction product export atorvastatin-lactone | atorvastatin-lactone [cytosol] -> atorvastatin-lactone [extracellular space] | several | - | - | -
transport of D-Glucuronate Bis-(P-Hydroxy-Phenyl)-Pyridyl-2-Methane Glucuronide | Bis-(P-Hydroxy-Phenyl)-Pyridyl-2-Methane Glucuronide [extracellular space] -> Bis-(P-Hydroxy-Phenyl)-Pyridyl-2-Methane Glucuronide [cytosol] | several | - | 765072.3.346_58.peg | -
beta-glucuronidase reaction product export (Bis-(P-Hydroxyphenyl)-Pyridyl-2-Methane | (Bis-(P-Hydroxyphenyl)-Pyridyl-2-Methane [cytosol] -> (Bis-(P-Hydroxyphenyl)-Pyridyl-2-Methane [extracellular space] | several | - | - | -
beta-glucuronidase reaction product export BILR 355 | BILR 355 [cytosol] -> BILR 355 [extracellular space] | several | - | - | -
transport of D-Glucuronate BILR M10 | BILR M10 [extracellular space] -> BILR M10 [cytosol] | several | - | 765072.3.346_58.peg | -
transport of D-Glucuronate BILR M12 | BILR M12 [extracellular space] -> BILR M12 [cytosol] | several | - | 765072.3.346_58.peg | -
beta-glucuronidase reaction product export BILR M14 | BILR M14 [cytosol] -> BILR M14 [extracellular space] | several | - | - | -
transport of D-Glucuronate BILR M15 | BILR M15 [extracellular space] -> BILR M15 [cytosol] | several | - | 765072.3.346_58.peg | -
transport of D-Glucuronate BILR M16 | BILR M16 [extracellular space] -> BILR M16 [cytosol] | several | - | 765072.3.346_58.peg | -
beta-glucuronidase reaction product export BILR M7 | BILR M7 [cytosol] -> BILR M7 [extracellular space] | several | - | - | -
transport of D-Glucuronate Bosentan Glucuronide | Bosentan Glucuronide [extracellular space] -> Bosentan Glucuronide [cytosol] | several | - | 765072.3.346_58.peg | -
beta-glucuronidase reaction product export Bosentan | Bosentan [cytosol] -> Bosentan [extracellular space] | several | - | - | -
Biotin transport via ABC system | ATP [cytosol] + Biotin [extracellular space] + H2O [cytosol] -> ADP [cytosol] + Biotin [cytosol] + H+ [cytosol] + phosphate [cytosol] | several | - | 765072.3.2480_17.peg or 765072.3.2481_18.peg | -
transport of D-Glucuronate Benzoic acid glucuronide | Benzoic Acid Glucuronide [extracellular space] -> Benzoic Acid Glucuronide [cytosol] | several | - | 765072.3.346_58.peg | -
beta-glucuronidase reaction product export Benzoate | benzoate [cytosol] -> benzoate [extracellular space] | several | - | - | -
Transport of D-Glucuronate (in),S-carboxy ibuprofen glucuronide | S-carboxy ibuprofen glucuronide [extracellular space] -> S-carboxy ibuprofen glucuronide [cytosol] | several | - | 765072.3.346_58.peg | -
beta-glucuronidase reaction product export,S-carboxy ibuprofen | S-carboxy ibuprofen [cytosol] -> S-carboxy ibuprofen [extracellular space] | several | - | - | -
Calcium transport via proton antiport, irreversible | calcium(2+) [extracellular space] + H+ [cytosol] -> calcium(2+) [cytosol] + H+ [extracellular space] | several | - | - | -
Cob(1)alamin transport via ABC system | ATP [cytosol] + Cob(I)alamin [extracellular space] + H2O [cytosol] -> ADP [cytosol] + Cob(I)alamin [cytosol] + H+ [cytosol] + phosphate [cytosol] | several | 3.6.3.33 | HMPREF9570_RS09295 and unknown genes and HMPREF9570_RS09290 | -
Cob(II)alamin transport via ABC system | ATP [cytosol] + Cob(II)alamin [extracellular space] + H2O [cytosol] -> ADP [cytosol] + Cob(II)alamin [cytosol] + H+ [cytosol] + phosphate [cytosol] | several | - | HMPREF9570_RS09290 and HMPREF9570_RS09295 and unknown gene | -
transport of D-Glucuronate Carbamazepine Glucuronide | Carbamazepine Glucuronide [extracellular space] -> Carbamazepine Glucuronide [cytosol] | several | - | 765072.3.346_58.peg | -
beta-glucuronidase reaction product export Carbamazepine | Carbamazepine [cytosol] -> Carbamazepine [extracellular space] | several | - | - | -
cadmium transport out via ABC system | ATP [cytosol] + Cadmium [cytosol] + H2O [cytosol] -> ADP [cytosol] + Cadmium [extracellular space] + H+ [cytosol] + phosphate [cytosol] | several | 3.6.3.3, 3.6.3.46 | HMPREF9570_RS01155 or HMPREF9570_RS10310 | -
cadmium transport out via antiport, reversible | Cadmium [cytosol] + H+ [extracellular space] + potassium [extracellular space] <-> Cadmium [extracellular space] + H+ [cytosol] + potassium [cytosol] | several | - | HMPREF9570_RS06485 | -
potassium transport via uniport reversible (facilitated diffusion) | potassium [extracellular space] <-> potassium [cytosol] | several | - | - | -
potassium proton antiporter irreversible | H+ [extracellular space] + potassium [cytosol] -> H+ [cytosol] + potassium [extracellular space] | several | - | HMPREF9570_RS07350 or HMPREF9570_RS07345 | -
H+/K+ Gastric/Non-Gastric P-ATPase And ABC ATPase | ATP [cytosol] + H2O [cytosol] + potassium [extracellular space] -> ADP [cytosol] + H+ [extracellular space] + potassium [cytosol] + phosphate [cytosol] | several | 3.6.3.10, 3.6.3.12 | HMPREF9570_RS09245 or HMPREF9570_RS09250 or HMPREF9570_RS09240 | -
Zinc transport out via antiport | H+ [extracellular space] + potassium [extracellular space] + Zinc [cytosol] <-> H+ [cytosol] + potassium [cytosol] + Zinc [extracellular space] | several | - | HMPREF9570_RS06485 | -
zinc transport via ABC system | ATP [cytosol] + H2O [cytosol] + Zinc [extracellular space] -> ADP [cytosol] + H+ [cytosol] + phosphate [cytosol] + Zinc [cytosol] | several | 3.6.3.5 | (HMPREF9570_RS00815 or HMPREF9570_RS02930) and HMPREF9570_RS00805 and (HMPREF9570_RS02940 or HMPREF9570_RS00795) | -
transport of D-Glucuronate CD6168 Glucuronide | CD6168 Glucuronide [extracellular space] -> CD6168 Glucuronide [cytosol] | several | - | 765072.3.346_58.peg | -
beta-glucuronidase reaction product export CD6168 | CD6168 [cytosol] -> CD6168 [extracellular space] | several | - | - | -
cellobiose transport via PEPPyr PTS | cellobiose [extracellular space] + Phosphoenolpyruvate [cytosol] -> 6-Phospho-beta-D-glucosyl-(1,4)-D-glucose [cytosol] + Pyruvate [cytosol] | several | - | HMPREF9570_RS06890 and HMPREF9570_RS06895 | -
L-cysteinylglycine transport via ABC system | ATP [cytosol] + L-cysteinylglycine [extracellular space] + H2O [cytosol] -> ADP [cytosol] + L-cysteinylglycine [cytosol] + H+ [cytosol] + phosphate [cytosol] | several | - | HMPREF9570_RS10755 or (HMPREF9570_RS10760 or HMPREF9570_RS06265) or HMPREF9570_RS02740 or HMPREF9570_RS10775 | -
transport of D-Glucuronate Chloramphenicol 3-Glucuronide | Chloramphenicol 3-Glucuronide [extracellular space] -> Chloramphenicol 3-Glucuronide [cytosol] | several | - | 765072.3.346_58.peg | -
beta-glucuronidase reaction product export Chloramphenicol | Chloramphenicol [cytosol] -> Chloramphenicol [extracellular space] | several | - | - | -
transport of D-Glucuronate Carboxycelecoxib Glucuronide | Carboxycelecoxib Glucuronide [extracellular space] -> Carboxycelecoxib Glucuronide [cytosol] | several | - | 765072.3.346_58.peg | -
beta-glucuronidase reaction product export Carboxycelecoxib | Carboxycelecoxib [cytosol] -> Carboxycelecoxib [extracellular space] | several | - | - | -
transport of D-Glucuronate Celecoxib Glucuronide | Celecoxib Glucuronide [extracellular space] -> Celecoxib Glucuronide [cytosol] | several | - | 765072.3.346_58.peg | -
beta-glucuronidase reaction product export Celecoxib | Celecoxib [cytosol] -> Celecoxib [extracellular space] | several | - | - | -
beta-glucuronidase reaction product export Clopidogrel Carboxylic Acid | Clopidogrel Carboxylic Acid [cytosol] -> Clopidogrel Carboxylic Acid [extracellular space] | several | - | - | -
transport of D-Glucuronate Clopidogrel Acyl-Beta-D-Glucuronide | Clopidogrel Acyl-Beta-D-Glucuronide [extracellular space] -> Clopidogrel Acyl-Beta-D-Glucuronide [cytosol] | several | - | 765072.3.346_58.peg | -
CO2 Transporter via Diffusion | CO2 [extracellular space] <-> CO2 [cytosol] | several | - | - | -
cobalt transport in/out via permease (no H+) | Co2+ [cytosol] <-> Co2+ [extracellular space] | several | - | HMPREF9570_RS01570 | -
beta-glucuronidase reaction product export cerivastatin-M1 | cerivastatin-M1 [cytosol] -> cerivastatin-M1 [extracellular space] | several | - | - | -
beta-glucuronidase reaction product export cerivastatin-M23 | cerivastatin-M23 [cytosol] -> cerivastatin-M23 [extracellular space] | several | - | - | -
cytosine transport inout via proton symporter | cytosine [extracellular space] + H+ [extracellular space] <-> cytosine [cytosol] + H+ [cytosol] | several | - | (WP_002519728.1 and unknown gene) or (HMPREF9570_RS00825 or HMPREF9570_RS10465) | -
transport of D-Glucuronate cerivastatin-M1-glucuronide | cerivastatin-M1-glucuronide [extracellular space] -> cerivastatin-M1-glucuronide [cytosol] | several | - | 765072.3.346_58.peg | -
transport of D-Glucuronate cerivastatin-M23-glucuronide | cerivastatin-M23-glucuronide [extracellular space] -> cerivastatin-M23-glucuronide [cytosol] | several | - | 765072.3.346_58.peg | -

Subsystem: Transport, extracellular